Path2Models BMID000000140749: Retinol metabolism
Organism: Lachancea thermotolerans (strain ATCC 56472 / CBS 6340 / NRRL Y-8284)
2 reactions and 5 genes.
The model assigns no subsystems; reactions are grouped by the KEGG pathway of their KEGG reaction, so a group may be only a fragment of its pathway. Arrows are two-way because the pipeline did not curate directions.

1. retinol:NAD+ oxidoreductase, EC 1.1.1.1, 1.1.1.105
   H(+) + NADH(2-) + retinal ⇌ all-trans-retinol + NAD(+)  (intracellular)
   Genes: KLTH0A00418g or ADH3 [KLTH0D05588g] or KLTH0E05588g or ADH5 [KLTH0G15686g] or SFA1 [KLTH0H01254g]

2. retinol: NADP+ oxidoreductase, EC 1.1.1.-, 1.1.1.105, 1.1.1.300
   H(+) + retinal + NADPH ⇌ all-trans-retinol + NADP(+)  (intracellular)
   Genes: KLTH0A00418g or ADH3 [KLTH0D05588g] or KLTH0E05588g or ADH5 [KLTH0G15686g] or SFA1 [KLTH0H01254g]